Phospholipid Biosynthesis CL(12:0/14:1(11Z)/18:1(9Z)/20:1(11Z)) (PW758003)

Organism: Escherichia coli
Category: Metabolic

Description:
Phospholipids are membrane components in E. coli. The major phospholipids of E. coli are phosphatidylethanolamine, phosphatidylglycerol and cardiolipin. All phospholipids contain sn-glycerol-3-phosphate esterified with fatty acids at the sn-1 and sn-2 positions. The reaction starts from a glycerone phosphate (dihydroxyacetone phosphate) produced in glycolysis. The glycerone phosphate is transformed to a sn-glycerol 3-phosphate (glycerol 3 phosphate) by NADPH driven glycerol-3-phosphate dehydrogenase. Sn-glycerol 3-phosphate is transformed to a 1-acyl-sn-glycerol 3-phosphate(1-oleyl-2-lyso-phosphatidate , 1-palmitoylglycerol 3-phosphate , 1-stearoyl-sn-glycerol 3-phosphate). This can be achieve by a sn-glycerol-3-phosphate 1-0-acyltransferase that interacts either with a long-chain acyl-CoA or with an acyl-[acp]. The 1-acyl-sn-glycerol 3-phosphate is transformed into a 1,2-diacyl-sn-glycerol 3-phosphate through a 1-acylglycerol-3-phosphate O-acyltransferase. This compound is then converted into a CPD-diacylglycerol through a CTP (phosphatidate cytididyltransferase. CPD-diacylglycerol can be transformed either to a L-1-phosphatidylserine or a L-1-phosphatidylglycerol-phosphate through a phosphatidylserine synthase or a phosphatidylglycerophosphate synthase respectively. The L-1-phosphatidylserine transforms into L-1-phosphatidylethanolamine through a phosphatidylserine decarboxylase, o the other hand L-1-phosphatidylglycerol-phosphate gets transformed into a L-1-phosphatidyl-glycerol through a phosphatidylglycerophosphatase. These 2 products combines produce a cardiolipin and a ethanolamine. The L-1 phosphatidyl-glycerol can also interact with cardiolipin synthase resulting in a glycerol and a cardiolipin.

References:
PMID 26443744